AC (cumbof/muODE): lipoate biosynthesis and incorporation II
Organism: an organism or community that the file does not name
3 reactions and 1 gene.

1. ATP:lipoate adenylyltransferase, EC 6.3.1.20
   ATP + Lipoate => PPi + Lipoyl-AMP  (cytosol)
   Genes: CP102254_1_1770

2. rxn07585, EC 6.3.1.20
   Lipoyl-AMP + Apoprotein => 2 H+ + AMP + Protein N6-(lipoyl)lysine  (cytosol)
   Genes: CP102254_1_1770

3. ATP:lipoate adenylyltransferase, EC 6.3.1.20
   ATP + (R)-Lipoic acid => PPi + Lipoyl-AMP  (cytosol)
   Genes: CP102254_1_1770